# Secondary bile acid biosynthesis - Enterococcus faecium Aus0004
KEGG pathway efc00121
Organism: Enterococcus faecium Aus0004 (Prokaryotes > Bacteria > Bacilli > Enterococcus)
Genes are placed on KEGG's reference pathway by orthology. The organism may not use every step.
Class: Metabolism > Lipid metabolism

The secondary bile acids are derived from the primary bile acids by the enzymatic action of intestinal bacteria through the process of deconjugation and dehydroxylation. The secondary bile acids in humans include deoxycholic acid and lithocholic acid, formed from the 7alpha-dehydroxylation of cholic acid and chenodeoxycholic acid, respectively.

Genes:
  EFAU004_01766: choloylglycine hydrolase family protein [K01442; EC 3.5.1.24]
  bsh (EFAU004_01892): choloylglycine hydrolase family protein [K01442; EC 3.5.1.24]
